Generated by homology with MetaCyc database (JunGeng/Microbiota-D3): L-lysine biosynthesis I
Organism: Bifidobacterium longum NCC2705
5 reactions and 6 genes.

1. 4-hydroxy-tetrahydrodipicolinate synthase (DIHYDRODIPICSYN-RXN), EC 4.3.3.7
   L-aspartate 4-semialdehyde + pyruvate => (2S,4S)-4-hydroxy-2,3,4,5-tetrahydrodipicolinate + H+ + H2O  (system)
   Genes: NP_696362.1
   Evidence: PMID 20503968

2. 4-hydroxy-tetrahydrodipicolinate reductase (RXN-14014), EC 1.17.1.8
   (2S,4S)-4-hydroxy-2,3,4,5-tetrahydrodipicolinate + NADH-P-OR-NOP + H+ => (S)-2,3,4,5-tetrahydrodipicolinate + NAD(P)+ + H2O  (system)
   Genes: NP_696363.1
   Evidence: PMID 4378965

3. diaminopimelate decarboxylase (DIAMINOPIMDECARB-RXN), EC 4.1.1.20
   meso-diaminopimelate + H+ => CO2 + L-lysine  (system)
   Genes: NP_696438.1

4. aspartate kinase;aspartokinase (ASPARTATEKIN-RXN), EC 2.7.2.4
   ATP + L-aspartate => ADP + L-aspartyl-4-phosphate  (system)
   Genes: NP_695686.1 or NP_695687.1

5. aspartate semialdehyde dehydrogenase;aspartate-beta-semialdehyde dehydrogenase;aspartate-semialdehyde dehydrogenase (ASPARTATE-SEMIALDEHYDE-DEHYDROGENASE-RXN), EC 1.2.1.11
   L-aspartate 4-semialdehyde + NADP+ + phosphate <=> L-aspartyl-4-phosphate + NADPH + H+  (system)
   Genes: NP_695685.1